Gut microbiome atlas model msp_0554: Glycolysis / Gluconeogenesis
Organism: Anaerostipes hadrus 2 (metagenomic species pangenome msp_0554)
20 reactions.
The model file names no subsystems; reactions are grouped by the subsystem or pathway that their identifiers have in BiGG, VMH, KEGG or MetaCyc, so a group may be only a fragment of its pathway.

reaction | equation | compartment | EC | gene rule | PMID
ATP:oxaloacetate carboxy-lyase (transphosphorylating) | ATP + Oxaloacetate + H+ → ADP + CO2 + Phosphoenolpyruvate | cytosol | 4.1.1.49 | - | -
ATP:pyruvate O2-phosphotransferase | ADP + Phosphoenolpyruvate → ATP + Pyruvate | cytosol | 2.7.1.40 | - | -
pyruvate:thiamin diphosphate acetaldehydetransferase | Pyruvate + TPP + H+ → CO2 + 2-Hydroxyethyl-ThPP | cytosol | 1.2.4.1, 2.2.1.6, 4.1.1.1 | - | -
(S)-Lactate:NAD+ oxidoreductase | NADH + Pyruvate + H+ → NAD + L-Lactate | cytosol | 1.1.1.27 | - | -
pyruvate:ferredoxin 2-oxidoreductase (CoA-acetylating) | CoA + Pyruvate + 2 Oxidizedferredoxin → CO2 + Acetyl-CoA + 2 H+ + 2 Reducedferredoxin | cytosol | 1.2.7.1 | - | -
acetyl-CoA:enzyme N6-(dihydrolipoyl)lysine S-acetyltransferase | Acetyl-CoA + Dihydrolipoamide ⇌ CoA + S-Acetyldihydrolipoamide | cytosol | 2.3.1.12 | - | -
2-Phospho-D-glycerate hydro-lyase | 2-Phospho-D-glycerate ⇌ H2O + Phosphoenolpyruvate | cytosol | 4.2.1.11 | - | -
Ethanol:NAD+ oxidoreductase | NAD + Ethanol ⇌ NADH + H+ + Acetaldehyde | cytosol | 1.1.1.1, 1.1.1.71 | - | -
Acetaldehyde:NAD+ oxidoreductase | H2O + NAD + Acetaldehyde → NADH + Acetate + 2 H+ | cytosol | 1.2.1.3, 1.2.1.5 | - | -
alpha-D-Glucose 1-phosphate 1,6-phosphomutase | Glucose-1-phosphate ⇌ D-glucose-6-phosphate | cytosol | 5.4.2.2, 5.4.2.5 | - | -
alpha-D-Glucose 6-phosphate ketol-isomerase | D-glucose-6-phosphate ⇌ beta-D-Glucose 6-phosphate | cytosol | 5.1.3.15, 5.3.1.9 | - | -
beta-D-Glucose 6-phosphate ketol-isomerase | beta-D-Glucose 6-phosphate ⇌ D-fructose-6-phosphate | cytosol | 5.3.1.9 | - | -
D-Glyceraldehyde-3-phosphate ketol-isomerase | Glyceraldehyde3-phosphate ⇌ Glycerone-phosphate | cytosol | 5.3.1.1 | - | -
ATP:3-phospho-D-glycerate 1-phosphotransferase | ADP + 1,3-Bisphospho-D-glycerate → ATP + H+ + 3-Phosphoglycerate | cytosol | 2.7.2.3 | - | -
2-Phospho-D-glycerate 2,3-phosphomutase | 2-Phospho-D-glycerate ⇌ 3-Phosphoglycerate | cytosol | 5.4.2.1, 5.4.2.4 | - | -
alpha-D-Glucose 1-epimerase | D-Glucose ⇌ beta-D-Glucose | cytosol | 5.1.3.3 | - | -
ATP:D-glucose 6-phosphotransferase | ATP + beta-D-Glucose → ADP + beta-D-Glucose 6-phosphate | cytosol | 2.7.1.1, 2.7.1.2 | - | -
Arbutin 6-phosphate glucohydrolase | H2O + Arbutin-6P → Quinol + beta-D-Glucose 6-phosphate | cytosol | 3.2.1.86 | - | -
Salicin 6-phosphate glucohydrolase | H2O + Salicin-6P → beta-D-Glucose 6-phosphate + Saligenin | cytosol | 3.2.1.86 | - | -
Protein-N(pai)-phosphohistidine:sugar N(pai)-phosphotransferase | D-Glucose + H+ + Protein N-pros-phosphohistidine → D-glucose-6-phosphate + Protein histidine | cytosol | 2.7.1.69 | - | -